A KEGG organism pathway
Organism: Methylomonas koyamae (Prokaryotes > Bacteria > other Gammaproteobacteria > Methylomonas) (part 2 of 7)
Derived from the reference map by orthology, which does not show that the pathway is active here.

Reaction sequence 10:
Step 2: Adenosyl cobyrinate a,c diamide <=> Adenosyl cobyrinate hexaamide. Adenosyl cobyrinate a,c diamide + 4 L-Glutamine + 4 ATP + 4 H2O <=> Adenosyl cobyrinate hexaamide + 4 L-Glutamate + 4 Orthophosphate + 4 ADP (R05225, EC 6.3.5.10). Catalysed by adenosylcobyric acid synthase: MKLM6_0392.
Step 3: Adenosyl cobyrinate hexaamide <=> Adenosyl cobinamide. ATP + Adenosyl cobyrinate hexaamide + (R)-1-Aminopropan-2-ol <=> ADP + Orthophosphate + Adenosyl cobinamide (R07302, EC 6.3.1.10). Catalysed by cobalamin biosynthesis protein CobC: MKLM6_0288; adenosylcobinamide-phosphate synthase: MKLM6_0289.
Step 4: Adenosyl cobinamide <=> Adenosyl cobinamide phosphate. Adenosyl cobinamide + ATP <=> Adenosyl cobinamide phosphate + ADP (R05221, EC 2.7.1.156). Catalysed by adenosylcobinamide kinase / adenosylcobinamide-phosphate guanylyltransferase: MKLM6_0387. Alternatively: Adenosyl cobinamide + GTP <=> Adenosyl cobinamide phosphate + GDP (R06558, EC 2.7.1.156). Catalysed by adenosylcobinamide kinase / adenosylcobinamide-phosphate guanylyltransferase: MKLM6_0387.
  Alternative to steps 3-4: Adenosyl cobyrinate hexaamide <=> Adenosyl cobinamide phosphate. Adenosyl cobyrinate hexaamide + D-1-Aminopropan-2-ol O-phosphate + ATP <=> Adenosyl cobinamide phosphate + ADP + Orthophosphate (R06529, EC 6.3.1.10). Catalysed by cobalamin biosynthesis protein CobC: MKLM6_0288; adenosylcobinamide-phosphate synthase: MKLM6_0289.
Step 5: Adenosyl cobinamide phosphate <=> Adenosine-GDP-cobinamide. Adenosyl cobinamide phosphate + GTP <=> Adenosine-GDP-cobinamide + Diphosphate (R05222, EC 2.7.7.62). Catalysed by adenosylcobinamide kinase / adenosylcobinamide-phosphate guanylyltransferase: MKLM6_0387.
Step 6: New starting compound: Dimethylbenzimidazole <=> N1-(5-Phospho-alpha-D-ribosyl)-5,6-dimethylbenzimidazole. Nicotinate D-ribonucleotide + Dimethylbenzimidazole <=> Nicotinate + N1-(5-Phospho-alpha-D-ribosyl)-5,6-dimethylbenzimidazole + H+ (R04148, EC 2.4.2.21). Catalysed by nicotinate-nucleotide--dimethylbenzimidazole phosphoribosyltransferase: MKLM6_0388.
Step 7: N1-(5-Phospho-alpha-D-ribosyl)-5,6-dimethylbenzimidazole <=> alpha-Ribazole. N1-(5-Phospho-alpha-D-ribosyl)-5,6-dimethylbenzimidazole + H2O <=> alpha-Ribazole + Orthophosphate (R04594, EC 3.1.3.73). Catalysed by alpha-ribazole phosphatase: MKLM6_2370.
Step 8: Adenosine-GDP-cobinamide + alpha-Ribazole <=> Cobamide coenzyme. Cobamide coenzyme + GMP <=> Adenosine-GDP-cobinamide + alpha-Ribazole (R05223, EC 2.7.8.26). Catalysed by adenosylcobinamide-GDP ribazoletransferase: MKLM6_0390.

Reaction sequence 11:
Step 1: ADP <=> dADP. dADP + Thioredoxin disulfide + H2O <=> Thioredoxin + ADP (R02017, EC 1.17.4.1). Catalysed by ribonucleoside-diphosphate reductase alpha chain: MKLM6_0267, MKLM6_1757; ribonucleoside-diphosphate reductase beta chain: MKLM6_0268.
Step 2: dADP <=> dATP. ATP + dADP <=> ADP + dATP (R01137, EC 2.7.4.6). Catalysed by nucleoside-diphosphate kinase: MKLM6_1394.
Step 3: New starting compound: GDP <=> dGDP. dGDP + Thioredoxin disulfide + H2O <=> GDP + Thioredoxin (R02019, EC 1.17.4.1). Catalysed by ribonucleoside-diphosphate reductase alpha chain: MKLM6_0267, MKLM6_1757; ribonucleoside-diphosphate reductase beta chain: MKLM6_0268.
Step 4: dGDP <=> dGTP. ATP + dGDP <=> ADP + dGTP (R01857, EC 2.7.4.6). Catalysed by nucleoside-diphosphate kinase: MKLM6_1394.
Step 5: New starting compound: CDP <=> dCDP. dCDP + Thioredoxin disulfide + H2O <=> Thioredoxin + CDP (R02024, EC 1.17.4.1). Catalysed by ribonucleoside-diphosphate reductase alpha chain: MKLM6_0267, MKLM6_1757; ribonucleoside-diphosphate reductase beta chain: MKLM6_0268.
Step 6: dCDP <=> dCTP. ATP + dCDP <=> ADP + dCTP (R02326, EC 2.7.4.6). Catalysed by nucleoside-diphosphate kinase: MKLM6_1394.
Step 7: New starting compound: UDP <=> dUDP. dUDP + Thioredoxin disulfide + H2O <=> Thioredoxin + UDP (R02018, EC 1.17.4.1). Catalysed by ribonucleoside-diphosphate reductase alpha chain: MKLM6_0267, MKLM6_1757; ribonucleoside-diphosphate reductase beta chain: MKLM6_0268.
Step 8: dUDP <=> dUTP. ATP + dUDP <=> ADP + dUTP (R02331, EC 2.7.4.6). Catalysed by nucleoside-diphosphate kinase: MKLM6_1394.

Reaction sequence 12:
Step 1: L-Glutamyl-tRNA(Glu) <=> (S)-4-Amino-5-oxopentanoate. Reaction R04109 (MKLM6_3643), as in step 2 of reaction sequence 7.
Step 2: (S)-4-Amino-5-oxopentanoate <=> 5-Aminolevulinate. Reaction R02272 (MKLM6_3130, MKLM6_4317), as in step 3 of reaction sequence 7.
Step 3: 5-Aminolevulinate <=> Porphobilinogen. Reaction R00036 (MKLM6_0529), as in step 4 of reaction sequence 7.
Step 4: Porphobilinogen <=> Hydroxymethylbilane. Reaction R00084 (MKLM6_0515), as in step 5 of reaction sequence 7.
Step 5: Hydroxymethylbilane <=> Uroporphyrinogen III. Reaction R03165 (MKLM6_0516), as in step 6 of reaction sequence 7.
Step 6: Uroporphyrinogen III <=> Precorrin 2. 2 S-Adenosyl-L-methionine + Uroporphyrinogen III <=> 2 S-Adenosyl-L-homocysteine + Precorrin 2 (R03194, EC 2.1.1.107). Catalysed by uroporphyrin-III C-methyltransferase / precorrin-2 dehydrogenase / sirohydrochlorin ferrochelatase: MKLM6_2692; uroporphyrin-III C-methyltransferase: MKLM6_0517.
Step 7: Precorrin 2 <=> Sirohydrochlorin. Precorrin 2 + NAD+ <=> Sirohydrochlorin + NADH + H+ (R03947, EC 1.3.1.76). Catalysed by uroporphyrin-III C-methyltransferase / precorrin-2 dehydrogenase / sirohydrochlorin ferrochelatase: MKLM6_2692.
Step 8: Sirohydrochlorin <=> Siroheme. Siroheme + 2 H+ <=> Fe2+ + Sirohydrochlorin (R02864, EC 4.99.1.4). Catalysed by uroporphyrin-III C-methyltransferase / precorrin-2 dehydrogenase / sirohydrochlorin ferrochelatase: MKLM6_2692.

Reaction sequence 13:
Step 1: GTP <=> Formamidopyrimidine nucleoside triphosphate. Reaction R00428 (MKLM6_1354), as in step 1 of reaction sequence 3.
Step 2: Formamidopyrimidine nucleoside triphosphate <=> 2,5-Diaminopyrimidine nucleoside triphosphate. Reaction R05046 (MKLM6_1354), as in step 2 of reaction sequence 3.
Step 3: 2,5-Diaminopyrimidine nucleoside triphosphate <=> 2,5-Diamino-6-(5'-triphosphoryl-3',4'-trihydroxy-2'-oxopentyl)-amino-4-oxopyrimidine. Reaction R05048 (MKLM6_1354), as in step 3 of reaction sequence 3.
Step 4: 2,5-Diamino-6-(5'-triphosphoryl-3',4'-trihydroxy-2'-oxopentyl)-amino-4-oxopyrimidine <=> 7,8-Dihydroneopterin 3'-triphosphate. Reaction R04639 (MKLM6_1354), as in step 4 of reaction sequence 3.
Step 5: 7,8-Dihydroneopterin 3'-triphosphate <=> 6-Carboxy-5,6,7,8-tetrahydropterin. 7,8-Dihydroneopterin 3'-triphosphate + H2O <=> 6-Carboxy-5,6,7,8-tetrahydropterin + Acetaldehyde + Triphosphate (R09959, EC 4.1.2.50). Catalysed by 6-pyruvoyltetrahydropterin/6-carboxytetrahydropterin synthase: MKLM6_1597, MKLM6_3073.
Step 6: 6-Carboxy-5,6,7,8-tetrahydropterin <=> 7-Carboxy-7-carbaguanine. 6-Carboxy-5,6,7,8-tetrahydropterin <=> 7-Carboxy-7-carbaguanine + Ammonia (R10002, EC 4.3.99.3). Catalysed by 7-carboxy-7-deazaguanine synthase: MKLM6_0777.
Step 7: 7-Carboxy-7-carbaguanine <=> 7-Cyano-7-carbaguanine. 2 ATP + Ammonia + 7-Carboxy-7-carbaguanine <=> 2 AMP + 2 Diphosphate + 7-Cyano-7-carbaguanine (R09978, EC 6.3.4.20). Catalysed by 7-cyano-7-deazaguanine synthase: MKLM6_0778.
Step 8: 7-Cyano-7-carbaguanine <=> 7-Aminomethyl-7-carbaguanine. 7-Aminomethyl-7-carbaguanine + 2 NADP+ <=> 7-Cyano-7-carbaguanine + 2 NADPH + 2 H+ (R07605, EC 1.7.1.13). Catalysed by 7-cyano-7-deazaguanine reductase: MKLM6_1399.

Reaction sequence 14:
Step 1: Phosphoenolpyruvate + D-Erythrose 4-phosphate <=> 2-Dehydro-3-deoxy-D-arabino-heptonate 7-phosphate. Phosphoenolpyruvate + D-Erythrose 4-phosphate + H2O <=> 2-Dehydro-3-deoxy-D-arabino-heptonate 7-phosphate + Orthophosphate (R01826, EC 2.5.1.54). Catalysed by 3-deoxy-7-phosphoheptulonate synthase: MKLM6_0285.
Step 2: 2-Dehydro-3-deoxy-D-arabino-heptonate 7-phosphate <=> 3-Dehydroquinate. 2-Dehydro-3-deoxy-D-arabino-heptonate 7-phosphate <=> 3-Dehydroquinate + Orthophosphate (R03083, EC 4.2.3.4). Catalysed by 3-dehydroquinate synthase: MKLM6_0226.
Step 3: 3-Dehydroquinate <=> 3-Dehydroshikimate. 3-Dehydroquinate <=> 3-Dehydroshikimate + H2O (R03084, EC 4.2.1.10). Catalysed by 3-dehydroquinate dehydratase II: MKLM6_1374.
Step 4: 3-Dehydroshikimate <=> Shikimate. Shikimate + NADP+ <=> 3-Dehydroshikimate + NADPH + H+ (R02413, EC 1.1.1.25). Catalysed by shikimate dehydrogenase: MKLM6_0528.
Step 5: Shikimate <=> Shikimate 3-phosphate. ATP + Shikimate <=> ADP + Shikimate 3-phosphate (R02412, EC 2.7.1.71). Catalysed by shikimate kinase: MKLM6_0225.
Step 6: Shikimate 3-phosphate <=> 5-O-(1-Carboxyvinyl)-3-phosphoshikimate. Phosphoenolpyruvate + Shikimate 3-phosphate <=> Orthophosphate + 5-O-(1-Carboxyvinyl)-3-phosphoshikimate (R03460, EC 2.5.1.19). Catalysed by 3-phosphoshikimate 1-carboxyvinyltransferase: MKLM6_2132.
Step 7: 5-O-(1-Carboxyvinyl)-3-phosphoshikimate <=> Chorismate. 5-O-(1-Carboxyvinyl)-3-phosphoshikimate <=> Chorismate + Orthophosphate (R01714, EC 4.2.3.5). Catalysed by chorismate synthase: MKLM6_2510.

Reaction sequence 15:
Step 1: D-Fructose 6-phosphate <=> D-Glucosamine 6-phosphate. L-Glutamine + D-Fructose 6-phosphate <=> L-Glutamate + D-Glucosamine 6-phosphate (R00768, EC 2.6.1.16). Catalysed by glutamine---fructose-6-phosphate transaminase (isomerizing): MKLM6_0134.
Step 2: D-Glucosamine 6-phosphate <=> alpha-D-Glucosamine 1-phosphate. alpha-D-Glucosamine 1-phosphate <=> D-Glucosamine 6-phosphate (R02060, EC 5.4.2.10). Catalysed by phosphoglucosamine mutase: MKLM6_1024.
Step 3: alpha-D-Glucosamine 1-phosphate <=> N-Acetyl-alpha-D-glucosamine 1-phosphate. Acetyl-CoA + alpha-D-Glucosamine 1-phosphate <=> CoA + N-Acetyl-alpha-D-glucosamine 1-phosphate (R05332, EC 2.3.1.157). Catalysed by bifunctional UDP-N-acetylglucosamine pyrophosphorylase / glucosamine-1-phosphate N-acetyltransferase: MKLM6_0133.
Step 4: N-Acetyl-alpha-D-glucosamine 1-phosphate <=> UDP-N-acetyl-alpha-D-glucosamine. UTP + N-Acetyl-alpha-D-glucosamine 1-phosphate <=> Diphosphate + UDP-N-acetyl-alpha-D-glucosamine (R00416, EC 2.7.7.23). Catalysed by bifunctional UDP-N-acetylglucosamine pyrophosphorylase / glucosamine-1-phosphate N-acetyltransferase: MKLM6_0133.
Step 5: UDP-N-acetyl-alpha-D-glucosamine <=> UDP-N-acetyl-3-(1-carboxyvinyl)-D-glucosamine. Phosphoenolpyruvate + UDP-N-acetyl-alpha-D-glucosamine <=> UDP-N-acetyl-3-(1-carboxyvinyl)-D-glucosamine + Orthophosphate (R00660, EC 2.5.1.7). Catalysed by UDP-N-acetylglucosamine 1-carboxyvinyltransferase: MKLM6_3918.
Step 6: UDP-N-acetyl-3-(1-carboxyvinyl)-D-glucosamine <=> UDP-N-acetylmuramate. UDP-N-acetylmuramate + NAD+ <=> UDP-N-acetyl-3-(1-carboxyvinyl)-D-glucosamine + NADH + H+ (R03191, EC 1.3.1.98). Catalysed by UDP-N-acetylmuramate dehydrogenase: MKLM6_4031. Alternatively: UDP-N-acetylmuramate + NADP+ <=> UDP-N-acetyl-3-(1-carboxyvinyl)-D-glucosamine + NADPH + H+ (R03192, EC 1.3.1.98). Catalysed by UDP-N-acetylmuramate dehydrogenase: MKLM6_4031.

Reaction sequence 16:
Step 1: Chorismate <=> Anthranilate. Chorismate + Ammonia <=> Anthranilate + Pyruvate + H2O (R00985, EC 4.1.3.27). Catalysed by anthranilate synthase component I: MKLM6_4156; anthranilate synthase component II: MKLM6_4157. Alternatively: Chorismate + L-Glutamine <=> Anthranilate + Pyruvate + L-Glutamate (R00986, EC 4.1.3.27). Catalysed by anthranilate synthase component I: MKLM6_4156; anthranilate synthase component II: MKLM6_4157.
Step 2: Anthranilate <=> N-(5-Phospho-D-ribosyl)anthranilate. N-(5-Phospho-D-ribosyl)anthranilate + Diphosphate <=> Anthranilate + 5-Phospho-alpha-D-ribose 1-diphosphate (R01073, EC 2.4.2.18). Catalysed by anthranilate phosphoribosyltransferase: MKLM6_0306.
Step 3: N-(5-Phospho-D-ribosyl)anthranilate <=> 1-(2-Carboxyphenylamino)-1-deoxy-D-ribulose 5-phosphate (R03509, EC 5.3.1.24). Catalysed by phosphoribosylanthranilate isomerase: MKLM6_2496.
Step 4: 1-(2-Carboxyphenylamino)-1-deoxy-D-ribulose 5-phosphate <=> Indoleglycerol phosphate. 1-(2-Carboxyphenylamino)-1-deoxy-D-ribulose 5-phosphate <=> Indoleglycerol phosphate + CO2 + H2O (R03508, EC 4.1.1.48). Catalysed by indole-3-glycerol phosphate synthase: MKLM6_0309.
Step 5: Indoleglycerol phosphate <=> L-Tryptophan. L-Serine + Indoleglycerol phosphate <=> L-Tryptophan + D-Glyceraldehyde 3-phosphate + H2O (R02722, EC 4.2.1.20). Catalysed by tryptophan synthase alpha chain: MKLM6_2494; tryptophan synthase beta chain: MKLM6_2495.

Reaction sequence 17:
Step 1: Glycerone phosphate <=> D-Glyceraldehyde 3-phosphate. D-Glyceraldehyde 3-phosphate <=> Glycerone phosphate (R01015, EC 5.3.1.1). Catalysed by triosephosphate isomerase (TIM): MKLM6_1025.
Step 2: D-Glyceraldehyde 3-phosphate <=> 3-Phospho-D-glyceroyl phosphate. D-Glyceraldehyde 3-phosphate + Orthophosphate + NAD+ <=> 3-Phospho-D-glyceroyl phosphate + NADH + H+ (R01061, EC 1.2.1.12). Catalysed by glyceraldehyde 3-phosphate dehydrogenase (phosphorylating): MKLM6_1361, MKLM6_3600.
Step 3: 3-Phospho-D-glyceroyl phosphate <=> 3-Phospho-D-glycerate. ATP + 3-Phospho-D-glycerate <=> ADP + 3-Phospho-D-glyceroyl phosphate (R01512, EC 2.7.2.3). Catalysed by phosphoglycerate kinase: MKLM6_0798.
Step 4: 3-Phospho-D-glycerate <=> 2-Phospho-D-glycerate. 2-Phospho-D-glycerate <=> 3-Phospho-D-glycerate (R01518, EC 5.4.2.12). Catalysed by 2,3-bisphosphoglycerate-independent phosphoglycerate mutase: MKLM6_2771.
Step 5: 2-Phospho-D-glycerate <=> Phosphoenolpyruvate. 2-Phospho-D-glycerate <=> Phosphoenolpyruvate + H2O (R00658, EC 4.2.1.11). Catalysed by enolase 1/2/3: MKLM6_0889.
Step 6: Phosphoenolpyruvate <=> Pyruvate. ATP + Pyruvate <=> ADP + Phosphoenolpyruvate (R00200, EC 2.7.1.40). Catalysed by pyruvate kinase: MKLM6_1362.

Reaction sequence 18:
Step 1: UDP <=> dUDP. Reaction R02018 (MKLM6_0267, MKLM6_1757, MKLM6_0268), as in step 7 of reaction sequence 11.
Step 2: dUDP <=> dUTP. Reaction R02331 (MKLM6_1394), as in step 8 of reaction sequence 11.
Step 3: dUTP <=> dUMP. dUTP + H2O <=> dUMP + Diphosphate (R02100, EC 3.6.1.23). Catalysed by dUTP diphosphatase: MKLM6_0636.
Step 4: dUMP <=> dTMP. dUMP + 5,10-Methylenetetrahydrofolate <=> Dihydrofolate + dTMP (R02101, EC 2.1.1.45). Catalysed by thymidylate synthase: MKLM6_4101.
Step 5: dTMP <=> dTDP. ATP + dTMP <=> ADP + dTDP (R02094, EC 2.7.4.9). Catalysed by dTMP kinase: MKLM6_1238.
Step 6: dTDP <=> dTTP. ATP + dTDP <=> ADP + dTTP (R02093, EC 2.7.4.6). Catalysed by nucleoside-diphosphate kinase: MKLM6_1394.

Reaction sequence 19:
Step 1: L-Glutamate <=> N-Acetyl-L-glutamate. Acetyl-CoA + L-Glutamate <=> CoA + N-Acetyl-L-glutamate (R00259, EC 2.3.1.1). Catalysed by glutamate N-acetyltransferase / amino-acid N-acetyltransferase: MKLM6_0189; amino-acid N-acetyltransferase: MKLM6_2686.
Step 2: N-Acetyl-L-glutamate <=> N-Acetyl-L-glutamate 5-phosphate. ATP + N-Acetyl-L-glutamate <=> ADP + N-Acetyl-L-glutamate 5-phosphate (R02649, EC 2.7.2.8). Catalysed by acetylglutamate kinase: MKLM6_0638.
Step 3: N-Acetyl-L-glutamate 5-phosphate <=> N-Acetyl-L-glutamate 5-semialdehyde. N-Acetyl-L-glutamate 5-semialdehyde + Orthophosphate + NADP+ <=> N-Acetyl-L-glutamate 5-phosphate + NADPH + H+ (R03443, EC 1.2.1.38). Catalysed by N-acetyl-gamma-glutamyl-phosphate reductase: MKLM6_2714.
Step 4: N-Acetyl-L-glutamate 5-semialdehyde <=> N-Acetylornithine. N-Acetylornithine + 2-Oxoglutarate <=> N-Acetyl-L-glutamate 5-semialdehyde + L-Glutamate (R02283, EC 2.6.1.11). Catalysed by acetylornithine/N-succinyldiaminopimelate aminotransferase: MKLM6_2680.
Step 5: N-Acetylornithine <=> L-Ornithine. N-Acetylornithine + L-Glutamate <=> L-Ornithine + N-Acetyl-L-glutamate (R02282, EC 2.3.1.35). Catalysed by glutamate N-acetyltransferase / amino-acid N-acetyltransferase: MKLM6_0189.

Reaction sequence 20:
Step 1: IMP <=> Xanthosine 5'-phosphate. IMP + NAD+ + H2O <=> Xanthosine 5'-phosphate + NADH + H+ (R01130, EC 1.1.1.205). Catalysed by IMP dehydrogenase: MKLM6_0064.
Step 2: Xanthosine 5'-phosphate <=> GMP. ATP + Xanthosine 5'-phosphate + Ammonia <=> AMP + Diphosphate + GMP (R01230, EC 6.3.5.2). Catalysed by GMP synthase (glutamine-hydrolysing): MKLM6_0062. Alternatively: ATP + Xanthosine 5'-phosphate + L-Glutamine + H2O <=> AMP + Diphosphate + GMP + L-Glutamate (R01231, EC 6.3.5.2). Catalysed by GMP synthase (glutamine-hydrolysing): MKLM6_0062.
Step 3: GMP <=> GDP. ATP + GMP <=> ADP + GDP (R00332, EC 2.7.4.8). Catalysed by guanylate kinase: MKLM6_4319.
Step 4: GDP <=> GTP. ATP + GDP <=> ADP + GTP (R00330, EC 2.7.4.6). Catalysed by nucleoside-diphosphate kinase: MKLM6_1394.

Reaction sequence 21:
Step 1: UMP <=> UDP. ATP + UMP <=> ADP + UDP (R00158, EC 2.7.4.22). Catalysed by uridylate kinase: MKLM6_2605.
Step 2: UDP <=> UTP. ATP + UDP <=> ADP + UTP (R00156, EC 2.7.4.6). Catalysed by nucleoside-diphosphate kinase: MKLM6_1394.
Step 3: UTP <=> CTP. ATP + UTP + Ammonia <=> ADP + Orthophosphate + CTP (R00571, EC 6.3.4.2). Catalysed by CTP synthase: MKLM6_0886. Alternatively: ATP + UTP + L-Glutamine + H2O <=> ADP + Orthophosphate + CTP + L-Glutamate (R00573, EC 6.3.4.2). Catalysed by CTP synthase: MKLM6_0886.
Step 4: CTP <=> CDP. ATP + CDP <=> ADP + CTP (R00570, EC 2.7.4.6). Catalysed by nucleoside-diphosphate kinase: MKLM6_1394.

Reaction sequence 22:
Step 1: Sedoheptulose 7-phosphate <=> D-glycero-beta-D-manno-Heptose 7-phosphate (R05645, EC 5.3.1.28). Catalysed by D-sedoheptulose 7-phosphate isomerase: MKLM6_4189.
Step 2: D-glycero-beta-D-manno-Heptose 7-phosphate <=> D-glycero-beta-D-manno-Heptose 1,7-bisphosphate. ATP + D-glycero-beta-D-manno-Heptose 7-phosphate <=> ADP + D-glycero-beta-D-manno-Heptose 1,7-bisphosphate (R05646, EC 2.7.1.167). Catalysed by D-beta-D-heptose 7-phosphate kinase / D-beta-D-heptose 1-phosphate adenosyltransferase: MKLM6_0095.
Step 3: D-glycero-beta-D-manno-Heptose 1,7-bisphosphate <=> D-glycero-beta-D-manno-Heptose 1-phosphate. D-glycero-beta-D-manno-Heptose 1,7-bisphosphate + H2O <=> D-glycero-beta-D-manno-Heptose 1-phosphate + Orthophosphate (R05647, EC 3.1.3.82). Catalysed by D-glycero-D-manno-heptose 1,7-bisphosphate phosphatase: MKLM6_0338.
Step 4: D-glycero-beta-D-manno-Heptose 1-phosphate <=> ADP-D-glycero-beta-D-manno-heptose. ATP + D-glycero-beta-D-manno-Heptose 1-phosphate <=> Diphosphate + ADP-D-glycero-beta-D-manno-heptose (R05644, EC 2.7.7.70). Catalysed by D-beta-D-heptose 7-phosphate kinase / D-beta-D-heptose 1-phosphate adenosyltransferase: MKLM6_0095.
Step 5: ADP-D-glycero-beta-D-manno-heptose <=> ADP-L-glycero-beta-D-manno-heptose (R05176, EC 5.1.3.20). Catalysed by ADP-L-glycero-D-manno-heptose 6-epimerase: MKLM6_2698.

Reaction sequence 23:
Step 1: L-Aspartate <=> Iminoaspartate. L-Aspartate + Oxygen <=> Iminoaspartate + Hydrogen peroxide (R00481, EC 1.4.3.16). Catalysed by L-aspartate oxidase: MKLM6_2096.
Step 2: Iminoaspartate <=> Quinolinate. Quinolinate + 2 H2O + Orthophosphate <=> Iminoaspartate + Glycerone phosphate (R04292, EC 2.5.1.72). Catalysed by quinolinate synthase: MKLM6_1440.
Step 3: Quinolinate <=> Nicotinate D-ribonucleotide. Nicotinate D-ribonucleotide + Diphosphate + CO2 <=> Quinolinate + 5-Phospho-alpha-D-ribose 1-diphosphate (R03348, EC 2.4.2.19). Catalysed by nicotinate-nucleotide pyrophosphorylase (carboxylating): MKLM6_4079.
Step 4: Nicotinate D-ribonucleotide <=> Deamino-NAD+. ATP + Nicotinate D-ribonucleotide <=> Diphosphate + Deamino-NAD+ (R03005, EC 2.7.7.18). Catalysed by nicotinate-nucleotide adenylyltransferase: MKLM6_2939.
Step 5: Deamino-NAD+ <=> NAD+. ATP + Deamino-NAD+ + L-Glutamine + H2O <=> AMP + Diphosphate + NAD+ + L-Glutamate (R00257, EC 6.3.5.1). Catalysed by NAD+ synthase (glutamine-hydrolysing): MKLM6_3658, MKLM6_4255.

Reaction sequence 24:
Step 1: L-Valine <=> 3-Methyl-2-oxobutanoic acid. Reaction R01214 (MKLM6_3339), as in step 5 of reaction sequence 5.
Step 2: 3-Methyl-2-oxobutanoic acid <=> 2-Dehydropantoate. 5,10-Methylenetetrahydrofolate + 3-Methyl-2-oxobutanoic acid + H2O <=> Tetrahydrofolate + 2-Dehydropantoate (R01226, EC 2.1.2.11). Catalysed by 3-methyl-2-oxobutanoate hydroxymethyltransferase: MKLM6_4135.
Step 3: 2-Dehydropantoate <=> (R)-Pantoate. (R)-Pantoate + NADP+ <=> 2-Dehydropantoate + NADPH + H+ (R02472, EC 1.1.1.169). Catalysed by 2-dehydropantoate 2-reductase: MKLM6_4220.
Step 4: New starting compound: L-Aspartate <=> beta-Alanine. L-Aspartate <=> beta-Alanine + CO2 (R00489, EC 4.1.1.11). Catalysed by aspartate 1-decarboxylase: MKLM6_4133.
Step 5: (R)-Pantoate + beta-Alanine <=> Pantothenate. ATP + (R)-Pantoate + beta-Alanine <=> AMP + Diphosphate + Pantothenate (R02473, EC 6.3.2.1). Catalysed by pantoate--beta-alanine ligase: MKLM6_4134.

Reaction sequence 25:
Step 1: Pantothenate <=> D-4'-Phosphopantothenate. ATP + Pantothenate <=> ADP + D-4'-Phosphopantothenate (R03018, EC 2.7.1.33). Catalysed by type III pantothenate kinase: MKLM6_1735.
Step 2: D-4'-Phosphopantothenate <=> (R)-4'-Phosphopantothenoyl-L-cysteine. CTP + D-4'-Phosphopantothenate + L-Cysteine <=> CMP + Diphosphate + (R)-4'-Phosphopantothenoyl-L-cysteine (R04231, EC 6.3.2.5). Catalysed by phosphopantothenoylcysteine decarboxylase / phosphopantothenate---cysteine ligase: MKLM6_0635.
Step 3: (R)-4'-Phosphopantothenoyl-L-cysteine <=> Pantetheine 4'-phosphate. (R)-4'-Phosphopantothenoyl-L-cysteine <=> Pantetheine 4'-phosphate + CO2 (R03269, EC 4.1.1.36). Catalysed by phosphopantothenoylcysteine decarboxylase / phosphopantothenate---cysteine ligase: MKLM6_0635.
Step 4: Pantetheine 4'-phosphate <=> Dephospho-CoA. ATP + Pantetheine 4'-phosphate <=> Diphosphate + Dephospho-CoA (R03035, EC 2.7.7.3). Catalysed by pantetheine-phosphate adenylyltransferase: MKLM6_0294.
Step 5: Dephospho-CoA <=> CoA. ATP + Dephospho-CoA <=> ADP + CoA (R00130, EC 2.7.1.24). Catalysed by dephospho-CoA kinase: MKLM6_0194.

Reaction sequence 26:
Step 1: Pimeloyl-[acyl-carrier protein] <=> 8-Amino-7-oxononanoate. Pimeloyl-[acyl-carrier protein] + L-Alanine <=> 8-Amino-7-oxononanoate + Acyl-carrier protein + CO2 (R10124, EC 2.3.1.47). Catalysed by 8-amino-7-oxononanoate synthase: MKLM6_1704.
Step 2: New starting compound: Pimeloyl-CoA <=> 8-Amino-7-oxononanoate. Pimeloyl-CoA + L-Alanine <=> 8-Amino-7-oxononanoate + CoA + CO2 (R03210, EC 2.3.1.47). Catalysed by 8-amino-7-oxononanoate synthase: MKLM6_1704.
Step 3: 8-Amino-7-oxononanoate <=> 7,8-Diaminononanoate. S-Adenosyl-L-methionine + 8-Amino-7-oxononanoate <=> S-Adenosyl-4-methylthio-2-oxobutanoate + 7,8-Diaminononanoate (R03231, EC 2.6.1.62). Catalysed by adenosylmethionine---8-amino-7-oxononanoate aminotransferase: MKLM6_0608.
Step 4: 7,8-Diaminononanoate <=> Dethiobiotin. ATP + 7,8-Diaminononanoate + CO2 <=> ADP + Orthophosphate + Dethiobiotin (R03182, EC 6.3.3.3). Catalysed by dethiobiotin synthetase: MKLM6_1707.
Step 5: Dethiobiotin <=> Biotin. Dethiobiotin + Sulfur donor + 2 S-Adenosyl-L-methionine + 2 e- + 2 H+ <=> Biotin + 2 L-Methionine + 2 5'-Deoxyadenosine (R01078, EC 2.8.1.6). Catalysed by biotin synthase: MKLM6_1703.

Reaction sequence 27:
Step 1: IMP <=> N6-(1,2-Dicarboxyethyl)-AMP. GTP + IMP + L-Aspartate <=> GDP + Orthophosphate + N6-(1,2-Dicarboxyethyl)-AMP (R01135, EC 6.3.4.4). Catalysed by adenylosuccinate synthase: MKLM6_2717.
Step 2: N6-(1,2-Dicarboxyethyl)-AMP <=> AMP. N6-(1,2-Dicarboxyethyl)-AMP <=> Fumarate + AMP (R01083, EC 4.3.2.2). Catalysed by adenylosuccinate lyase: MKLM6_2880.
Step 3: AMP <=> ADP. ATP + AMP <=> 2 ADP (R00127, EC 2.7.4.3). Catalysed by adenylate kinase: MKLM6_0745.
Step 4: ADP <=> ATP. ATP + NDP <=> ADP + Nucleoside triphosphate (R00331, EC 2.7.4.6). Catalysed by nucleoside-diphosphate kinase: MKLM6_1394.

Reaction sequence 28:
Step 1: D-Ribulose 5-phosphate <=> D-Arabinose 5-phosphate. D-Arabinose 5-phosphate <=> D-Ribulose 5-phosphate (R01530, EC 5.3.1.13). Catalysed by arabinose-5-phosphate isomerase: MKLM6_3913.
Step 2: D-Arabinose 5-phosphate <=> 3-Deoxy-D-manno-octulosonate 8-phosphate. 3-Deoxy-D-manno-octulosonate 8-phosphate + Orthophosphate <=> Phosphoenolpyruvate + D-Arabinose 5-phosphate + H2O (R03254, EC 2.5.1.55). Catalysed by 2-dehydro-3-deoxyphosphooctonate aldolase (KDO 8-P synthase): MKLM6_0887.
Step 3: 3-Deoxy-D-manno-octulosonate 8-phosphate <=> 3-Deoxy-D-manno-octulosonate. 3-Deoxy-D-manno-octulosonate 8-phosphate + H2O <=> 3-Deoxy-D-manno-octulosonate + Orthophosphate (R03350, EC 3.1.3.45). Catalysed by 3-deoxy-D-manno-octulosonate 8-phosphate phosphatase (KDO 8-P phosphatase): MKLM6_3912.
Step 4: 3-Deoxy-D-manno-octulosonate <=> CMP-3-deoxy-D-manno-octulosonate. CTP + 3-Deoxy-D-manno-octulosonate <=> Diphosphate + CMP-3-deoxy-D-manno-octulosonate (R03351, EC 2.7.7.38). Catalysed by 3-deoxy-manno-octulosonate cytidylyltransferase (CMP-KDO synthetase): MKLM6_2504.

Reaction sequence 29:
Step 1: Tetrahydrofolate <=> 5,10-Methylenetetrahydrofolate. 5,10-Methylenetetrahydrofolate + Glycine + H2O <=> Tetrahydrofolate + L-Serine (R00945, EC 2.1.2.1). Catalysed by glycine hydroxymethyltransferase: MKLM6_1848.
Step 2: 5,10-Methylenetetrahydrofolate <=> 5,10-Methenyltetrahydrofolate. 5,10-Methylenetetrahydrofolate + NADP+ <=> 5,10-Methenyltetrahydrofolate + NADPH (R01220, EC 1.5.1.5). Catalysed by methylenetetrahydrofolate/methylenetetrahydromethanopterin dehydrogenase (NADP+): MKLM6_1850.
Step 3: 5,10-Methenyltetrahydrofolate <=> 10-Formyltetrahydrofolate. 5,10-Methenyltetrahydrofolate + H2O <=> 10-Formyltetrahydrofolate + H+ (R01655, EC 3.5.4.9). Catalysed by methenyltetrahydrofolate cyclohydrolase: MKLM6_2999.
Step 4: 10-Formyltetrahydrofolate <=> Tetrahydrofolate. Tetrahydrofolate + Formate + ATP <=> ADP + Orthophosphate + 10-Formyltetrahydrofolate (R00943, EC 6.3.4.3). Catalysed by formate--tetrahydrofolate ligase: MKLM6_0264, MKLM6_2042.

Reaction sequence 30:
Step 1: beta-D-Glucose 6-phosphate <=> D-Glucono-1,5-lactone 6-phosphate. Reaction R02736 (MKLM6_2894, MKLM6_3579), as in step 1 of reaction sequence 4.
Step 2: D-Glucono-1,5-lactone 6-phosphate <=> 6-Phospho-D-gluconate. Reaction R02035 (MKLM6_2895), as in step 2 of reaction sequence 4.
Step 3: 6-Phospho-D-gluconate <=> 2-Dehydro-3-deoxy-6-phospho-D-gluconate. 6-Phospho-D-gluconate <=> 2-Dehydro-3-deoxy-6-phospho-D-gluconate + H2O (R02036, EC 4.2.1.12). Catalysed by phosphogluconate dehydratase: MKLM6_2896.
Step 4: 2-Dehydro-3-deoxy-6-phospho-D-gluconate <=> D-Glyceraldehyde 3-phosphate + Pyruvate (R05605, EC 4.1.2.14). Catalysed by 2-dehydro-3-deoxyphosphogluconate aldolase / (4S)-4-hydroxy-2-oxoglutarate aldolase: MKLM6_2898.

Reaction sequence 31:
Step 1: Sulfate <=> Adenylyl sulfate. ATP + Sulfate <=> Diphosphate + Adenylyl sulfate (R00529, EC 2.7.7.4). Catalysed by sulfate adenylyltransferase subunit 1: MKLM6_3598, MKLM6_3780; sulfate adenylyltransferase subunit 2: MKLM6_3594.
Step 2: Adenylyl sulfate <=> 3'-Phosphoadenylyl sulfate. ATP + Adenylyl sulfate <=> ADP + 3'-Phosphoadenylyl sulfate (R00509, EC 2.7.1.25). Catalysed by adenylylsulfate kinase: MKLM6_3015.
Step 3: 3'-Phosphoadenylyl sulfate <=> Sulfite. Thioredoxin + 3'-Phosphoadenylyl sulfate <=> Thioredoxin disulfide + Sulfite + Adenosine 3',5'-bisphosphate (R02021, EC 1.8.4.8). Catalysed by phosphoadenosine phosphosulfate reductase: MKLM6_3079.
Step 4: Sulfite <=> Hydrogen sulfide. Hydrogen sulfide + 3 NADP+ + 3 H2O <=> Sulfite + 3 NADPH + 3 H+ (R00858, EC 1.8.1.2). Catalysed by sulfite reductase (NADPH) flavoprotein alpha-component: MKLM6_2612; sulfite reductase (NADPH) hemoprotein beta-component: MKLM6_4012.

Reaction sequence 32:
Step 1: Pyruvate <=> (R)-2-Methylmalate. Acetyl-CoA + Pyruvate + H2O <=> (R)-2-Methylmalate + CoA (R07399, EC 2.3.3.21). Catalysed by (R)-citramalate synthase: MKLM6_1526.
Step 2: (R)-2-Methylmalate <=> 2-Methylmaleate. (R)-2-Methylmalate <=> 2-Methylmaleate + H2O (R03896, EC 4.2.1.35). Catalysed by 3-isopropylmalate/(R)-2-methylmalate dehydratase large subunit: MKLM6_0744; 3-isopropylmalate/(R)-2-methylmalate dehydratase small subunit: MKLM6_0743.
Step 3: 2-Methylmaleate <=> D-erythro-3-Methylmalate. 2-Methylmaleate + H2O <=> D-erythro-3-Methylmalate (R03898, EC 4.2.1.35). Catalysed by 3-isopropylmalate/(R)-2-methylmalate dehydratase large subunit: MKLM6_0744; 3-isopropylmalate/(R)-2-methylmalate dehydratase small subunit: MKLM6_0743.
Step 4: D-erythro-3-Methylmalate <=> 2-Oxobutanoate. 2-Oxobutanoate + CO2 + NADH + H+ <=> D-erythro-3-Methylmalate + NAD+ (R00994, EC 1.1.1.85). Catalysed by 3-isopropylmalate dehydrogenase: MKLM6_0742, MKLM6_1533.

Reaction sequence 33:
Step 1: alpha-D-Glucose <=> alpha-D-Glucose 6-phosphate. ATP + alpha-D-Glucose <=> ADP + alpha-D-Glucose 6-phosphate (R01786, EC 2.7.1.2). Catalysed by glucokinase: MKLM6_3713. Alternatively: Polyphosphate + alpha-D-Glucose <=> Polyphosphate + alpha-D-Glucose 6-phosphate (R02189, EC 2.7.1.63). Catalysed by polyphosphate glucokinase: MKLM6_4278.
Step 2: alpha-D-Glucose 6-phosphate <=> D-Glucose 1-phosphate. D-Glucose 1-phosphate <=> alpha-D-Glucose 6-phosphate (R00959, EC 5.4.2.2). Catalysed by phosphoglucomutase: MKLM6_4213; phosphomannomutase / phosphoglucomutase: MKLM6_0637.
Step 3: D-Glucose 1-phosphate <=> UDP-glucose. UTP + D-Glucose 1-phosphate <=> Diphosphate + UDP-glucose (R00289, EC 2.7.7.9). Catalysed by UTP--glucose-1-phosphate uridylyltransferase: MKLM6_2187.

Reaction sequence 34:
Step 1: Glycine + Lipoylprotein <=> [Protein]-S8-aminomethyldihydrolipoyllysine + CO2 (R03425, EC 1.4.4.2). Catalysed by glycine cleavage system P protein (glycine dehydrogenase): MKLM6_1053.
Step 2: [Protein]-S8-aminomethyldihydrolipoyllysine + Tetrahydrofolate <=> Dihydrolipoylprotein + 5,10-Methylenetetrahydrofolate + Ammonia (R04125, EC 2.1.2.10). Catalysed by glycine cleavage system T protein (aminomethyltransferase): MKLM6_1054.
Step 3: Dihydrolipoylprotein <=> Lipoylprotein. Dihydrolipoylprotein + NAD+ <=> Lipoylprotein + NADH + H+ (R03815, EC 1.8.1.4). Catalysed by dihydrolipoyl dehydrogenase: MKLM6_0165.
Step 4: From the substrate of step 2: Glycine + Tetrahydrofolate <=> Ammonia + 5,10-Methylenetetrahydrofolate. Glycine + Tetrahydrofolate + NAD+ <=> 5,10-Methylenetetrahydrofolate + Ammonia + CO2 + NADH + H+ (R01221, EC 1.4.1.27). Catalysed by glycine cleavage system P protein (glycine dehydrogenase): MKLM6_1053; dihydrolipoyl dehydrogenase: MKLM6_0165; glycine cleavage system T protein (aminomethyltransferase): MKLM6_1054; glycine cleavage system H protein: MKLM6_3805.

Reaction sequence 35:
Step 1: 3-Methyl-2-oxobutanoic acid + Acetyl-CoA <=> alpha-Isopropylmalate. alpha-Isopropylmalate + CoA <=> Acetyl-CoA + 3-Methyl-2-oxobutanoic acid + H2O (R01213, EC 2.3.3.13). Catalysed by 2-isopropylmalate synthase: MKLM6_1149, MKLM6_4159.
Step 2: alpha-Isopropylmalate => (2R,3S)-3-Isopropylmalate. alpha-Isopropylmalate <=> 2-Isopropylmaleate + H2O (R03968, EC 4.2.1.33). Catalysed by 3-isopropylmalate/(R)-2-methylmalate dehydratase large subunit: MKLM6_0744; 3-isopropylmalate/(R)-2-methylmalate dehydratase small subunit: MKLM6_0743. Then: (2R,3S)-3-Isopropylmalate <=> 2-Isopropylmaleate + H2O (R04001, EC 4.2.1.33). Catalysed by 3-isopropylmalate/(R)-2-methylmalate dehydratase large subunit: MKLM6_0744; 3-isopropylmalate/(R)-2-methylmalate dehydratase small subunit: MKLM6_0743.
Step 3: (2R,3S)-3-Isopropylmalate <=> 4-Methyl-2-oxopentanoate. (2R,3S)-3-Isopropylmalate + NAD+ <=> (2S)-2-Isopropyl-3-oxosuccinate + NADH + H+ (R04426, EC 1.1.1.85). Catalysed by 3-isopropylmalate dehydrogenase: MKLM6_0742, MKLM6_1533. Then: 4-Methyl-2-oxopentanoate + CO2 <=> (2S)-2-Isopropyl-3-oxosuccinate (R01652). Non-enzymatic.

Reaction sequence 36 (genes listed for only part of it):
Step 1: Acetyl-CoA <=> Malonyl-CoA. ATP + Acetyl-CoA + HCO3- <=> ADP + Orthophosphate + Malonyl-CoA (R00742, EC 6.4.1.2). Catalysed by acetyl-CoA carboxylase, biotin carboxylase subunit: MKLM6_1376; acetyl-CoA carboxylase carboxyl transferase subunit alpha: MKLM6_0882; acetyl-CoA carboxylase carboxyl transferase subunit beta: MKLM6_2493; acetyl-CoA carboxylase biotin carboxyl carrier protein: MKLM6_1375.
Step 2: Malonyl-CoA <=> Malonyl-[acyl-carrier protein]. Malonyl-CoA + Acyl-carrier protein <=> CoA + Malonyl-[acyl-carrier protein] (R01626, EC 2.3.1.39). Catalysed by [acyl-carrier-protein] S-malonyltransferase: MKLM6_1343.
Step 3: From the substrate of step 1: Acetyl-CoA <=> Acetyl-[acyl-carrier protein]. Reaction R01624. No gene is listed for this step.
Step 4: Acetyl-[acyl-carrier protein] + Malonyl-[acyl-carrier protein] <=> Acetoacetyl-[acp]. Reaction R04355 (MKLM6_1059, MKLM6_2644, MKLM6_1062, MKLM6_1235), as in step 1 of reaction sequence 1.
  Alternative to steps 3-4: Acetyl-CoA + Malonyl-[acyl-carrier protein] <=> Acetoacetyl-[acp]. Acetyl-CoA + Malonyl-[acyl-carrier protein] <=> Acetoacetyl-[acp] + CoA + CO2 (R10707, EC 2.3.1.180). Catalysed by 3-oxoacyl-[acyl-carrier-protein] synthase III: MKLM6_1344.

Name of this pathway: Metabolic pathways - Methylomonas koyamae
KEGG pathway mko01100
